One subsystem of lane821s003037_bin.1.p (franciscozorrilla/soil_auxo), a genome-scale metabolic model of an organism or community that the file does not name: 19 reactions and 14 genes.
The model file names no subsystems; reactions are grouped by the subsystem or pathway that their identifiers have in BiGG, VMH, KEGG or MetaCyc, so a group may be only a fragment of its pathway.

- L-Arginine + H2O => L Ornithine + Urea in the cytosol. Arginase (EC 3.5.3.1), no gene assigned. Rhea 20569, 20570; KEGG R00551; MetaNetX MNXR95945.
- Carbamoyl phosphate + L Ornithine <=> L-Citrulline + H+ + Phosphate in the cytosol. Ornithine carbamoyltransferase (EC 2.1.3.3), encoded by NODE_3_length_614506_cov_532_112420_215. Rhea 19513, 19514; KEGG R01398; MetaNetX MNXR102137.
- N2-Acetyl-L-ornithine + L-Glutamate <=> N-Acetyl-L-glutamate + L Ornithine in the cytosol. Ornithine transacetylase (EC 2.3.1.35), encoded by NODE_3_length_614506_cov_532_112420_218. Rhea 15349, 15350; KEGG R02282; MetaNetX MNXR102221.
- (R)-2,3-Dihydroxy-3-methylpentanoate => R 2 Oxo 3 methylpentanoate + H2O in the cytosol. Dihydroxy acid dehydratase  2 3 dihydroxy 3 methylpentanoate, encoded by NODE_14_length_222789_cov_445_679209_33. MetaNetX MNXR97360.
- H2O + L-Isoleucine + NAD+ <=> R 2 Oxo 3 methylpentanoate + H+ + NADH + Ammonium in the cytosol. Isoleucine dehydrogenase (EC 1.4.1.20, 1.4.1.9), encoded by NODE_6_length_462789_cov_481_923985_135. MetaNetX MNXR100816.
- 3-Hydroxy-2-methylpropanoate + NAD+ => 2-Methyl-3-oxopropanoate + H+ + NADH in the cytosol. 3 hydroxyisobutyrate dehydrogenase, no gene assigned. MetaNetX MNXR100632.
- L-Glutamine + 5-[(5-phospho-1-deoxyribulos-1-ylamino)methylideneamino]-1-(5-phosphoribosyl)imidazole-4-carboxamide => 5-Amino-1-(5-Phospho-D-ribosyl)imidazole-4-carboxamide + D-erythro-1-(Imidazol-4-yl)glycerol 3-phosphate + L-Glutamate + H+ in the cytosol. Imidazole glycerol 3 phosphate synthase (EC 2.4.2.-, 4.1.3.-), encoded by NODE_17_length_179108_cov_543_842731_17. Rhea 24793, 24794; KEGG R04558; MetaNetX MNXR100811.
- D-erythro-1-(Imidazol-4-yl)glycerol 3-phosphate => H2O + 3-(Imidazol-4-yl)-2-oxopropyl phosphate in the cytosol. Imidazoleglycerol phosphate dehydratase (EC 4.2.1.19), encoded by NODE_17_length_179108_cov_543_842731_14. Rhea 11040, 11041; KEGG R03457; MetaNetX MNXR100813.
- L-Glutamate + 3-(Imidazol-4-yl)-2-oxopropyl phosphate <=> 2-Oxoglutarate + L-Histidinol phosphate in the cytosol. Histidinol phosphate transaminase (EC 2.6.1.9), encoded by NODE_17_length_179108_cov_543_842731_15 or NODE_5_length_507055_cov_421_790113_240. Rhea 23744, 23745; KEGG R03243; MetaNetX MNXR95852.
- 4-Imidazolone-5-propanoate + H2O => N-Formimidoyl-L-glutamate in the cytosol. Imidazolonepropionase (EC 3.5.2.7), encoded by NODE_6_length_462789_cov_481_923985_257. Rhea 23660, 23661; KEGG R02288; MetaNetX MNXR100896.
- L methionine R oxide + Reduced thioredoxin => H2O + L-Methionine + Oxidized thioredoxin in the cytosol. L methionine R oxide reductase  trdrd, no gene assigned. MetaNetX MNXR101485.
- Hydrogen peroxide + L-Methionine => H2O + L Methionine S oxide in the cytosol. L methionine S oxide reductase  H2O2, encoded by NODE_31_length_23064_cov_416_048506_18. MetaNetX MNXR101479.
- L Methionine S oxide + Reduced thioredoxin => H2O + L-Methionine + Oxidized thioredoxin in the cytosol. L methionine S oxide reductase  trdrd (EC 1.8.4.13, 1.8.4.14), encoded by NODE_31_length_23064_cov_416_048506_18. KEGG R02025; MetaNetX MNXR101484.
- CoA + S Methylmalonate semialdehyde + NAD+ => CO2 + NADH + Propanoyl-CoA in the cytosol. Methylmalonate semialdehyde dehydrogenase  acylating, encoded by NODE_3_length_614506_cov_532_112420_409. MetaNetX MNXR101667.
- H2O + 1-(5-Phosphoribosyl)-AMP => 1-(5-Phosphoribosyl)-5-[(5-phosphoribosylamino)methylideneamino]imidazole-4-carboxamide in the cytosol. Phosphoribosyl AMP cyclohydrolase (EC 3.5.4.19), encoded by NODE_17_length_179108_cov_543_842731_18. Rhea 20049, 20050; KEGG R04037; MetaNetX MNXR103154.
- L-Cysteate + H+ => CO2 + Taurine in the cytosol. Sulfinoalanine decarboxylase (EC 4.1.1.15, 4.1.1.29), no gene assigned. Rhea 25221, 25222; KEGG R01682; MetaNetX MNXR101032.
- Methanethiol + O-Succinyl-L-homoserine => H+ + L-Methionine + Succinate in the cytosol. O succinylhomoserine lyase  methanethiol (EC 4.2.99.9), encoded by NODE_1_length_1559792_cov_424_645268_867. MetaNetX MNXR104383.
- L-Cysteine + H2O => Hydrogen sulfide + Ammonium + Pyruvate in the cytosol. Tryptophanase  L cysteine (EC 4.4.1.1, 4.4.1.28, 4.4.1.8), encoded by NODE_1_length_1559792_cov_424_645268_867. Rhea 24931, 24932; KEGG R00782; MetaNetX MNXR96994.
- 2-keto-4-methylthiobutyrate + L-Aspartate => L-Methionine + Oxaloacetate in the cytosol. 2 keto 4 methylthiobutyrate transamination, encoded by NODE_15_length_201219_cov_496_672147_85. MetaNetX MNXR105129.

Subsystem: Amino acids and related molecules